One subsystem of Leptolyngbya_sp.O-77 (paromita98/RECONSTRUCTION-OF-GENOME-SCALE-METABOLIC-MODEL), a genome-scale metabolic model of an organism or community that the file does not name: 7 reactions and 22 genes.

1. ATP phosphohydrolase (protein-secreting), EC 7.1.2.2, 3.6.3.14
   H2O + ATP => Phosphate + H+ + ADP  (cytosol)
   Genes: (NZ_AP017367_1_5063476_5064858 and NZ_AP017367_1_907100_905592) or NZ_AP017367_1_1073105_1074094 or NZ_AP017367_1_1174299_1172830 or NZ_AP017367_1_1178841_1177345 or NZ_AP017367_1_1433196_1434686 or NZ_AP017367_1_1981492_1980431 or NZ_AP017367_1_2664448_2663288 or NZ_AP017367_1_2680396_2678909 or NZ_AP017367_1_3693095_3691974 or NZ_AP017367_1_3827030_3827737 or NZ_AP017367_1_3910563_3909442 or NZ_AP017367_1_3961267_3962331 or NZ_AP017367_1_4199965_4201479 or NZ_AP017367_1_4258510_4260165 or NZ_AP017367_1_4312678_4314432 or NZ_AP017367_1_4702316_4701537 or NZ_AP017367_1_4787040_4785319 or NZ_AP017367_1_570918_569443 or NZ_AP017367_1_734345_735595 or NZ_AP017367_1_80638_82239

2. UDP-N-acetyl-D-glucosamine 2-epimerase, EC 5.1.3.14
   H2O + UDP-N-acetylglucosamine => UDP + N-Acetyl-D-mannosamine  (cytosol)
   Genes: NZ_AP017367_1_1305544_1306629

3. UDP-N-acetyl-D-glucosamine 2-epimerase, EC 5.1.3.14
   UDP-N-acetylglucosamine <=> UDP-N-acetyl-D-mannosamine  (cytosol)
   Genes: NZ_AP017367_1_1305544_1306629

4. N-acetyl-D-mannosamine N-acetylmannosaminohydrolase, EC 5.1.3.14
   H2O + UDP-N-acetyl-D-mannosamine => UDP + N-Acetyl-D-mannosamine  (cytosol)
   Genes: NZ_AP017367_1_1305544_1306629

5. Teichoic acid (unsubstituted) export, EC 7.5.2.4, 3.6.3.40
   Prenol-45n teichoic acid + Peptidoglycan polymer (n-1 subunits) <=> H+ + Undecaprenylphosphate + glycerol teichoic acid (n=45), linked, unsubstituted  (cytosol)
   Genes: NZ_AP017367_1_3827030_3827737

6. Teichoic acid (glucose substituted) export, EC 7.5.2.4, 3.6.3.40
   Peptidoglycan polymer (n-1 subunits) + Prenol-45n teichoic acid-glucose substituted <=> H+ + Undecaprenylphosphate + glycerol teichoic acid (n=45), linked, glucose substituted  (cytosol)
   Genes: NZ_AP017367_1_3827030_3827737

7. Teichoic acid (D-alanine substituted) export, EC 7.5.2.4, 3.6.3.40
   Peptidoglycan polymer (n-1 subunits) + Prenol-45n teichoic acid-alanine substituted <=> H+ + Undecaprenylphosphate + glycerol teichoic acid (n=45), linked, D-ala substituted  (cytosol)
   Genes: NZ_AP017367_1_3827030_3827737

Subsystem: poly(ribitol phosphate) wall teichoic acid biosynthesis I (B. subtilis)